One subsystem of Model Exported from COBRA Toolbox (FLAGlab/MetaPeNTACore), a genome-scale metabolic model of an organism or community that the file does not name: 7 reactions and 1 gene.
The model file names no subsystems; reactions are grouped by the subsystem or pathway that their identifiers have in BiGG, VMH, KEGG or MetaCyc, so a group may be only a fragment of its pathway.

reaction | equation | compartment | EC | gene rule | PMID
enoyl-[acyl-carrier-protein] reductase (NADPH) (n-C14:0) | a myristoyl-[acp] + NADP+ ⇌ H+ + NADPH + a (2E)-tetradec-2-enoyl-[acp] | cytosol | 1.3.1.10, 1.3.1.39, 2.3.1.85, 2.3.1.86 | G_PHVUL.L001386 [PHVUL.L001386] | -
Crotonyl-[acyl-carrier protein] reductase (NADP) | H+ + NADPH + a (2E)-but-2-enoyl-[acp] → NADP+ + a butanoyl-[acp] | cytosol | 1.3.1.10, 1.3.1.39, 2.3.1.85, 2.3.1.86 | G_PHVUL.L001386 [PHVUL.L001386] | -
enoyl-[acyl-carrier-protein] reductase (NADPH) (n-C16:0) | NADP+ + a palmitoyl-[acp] ⇌ H+ + NADPH + a (2E)-hexadec-2-enoyl-[acp] | cytosol | 1.3.1.10, 1.3.1.39, 2.3.1.85, 2.3.1.86 | G_PHVUL.L001386 [PHVUL.L001386] | -
trans-delta2-decenoyl-[acp]reductase | NADP+ + a decanoyl-[acp] ⇌ H+ + NADPH + a (2E)-dec-2-enoyl-[acp] | cytosol | 1.3.1.10, 1.3.1.39, 2.3.1.85, 2.3.1.86 | G_PHVUL.L001386 [PHVUL.L001386] | -
Hexanoyl-[acyl-carrier protein]:oxoacyl- and enoyl-reducing and | NADP+ + a hexanoyl-[acp] ⇌ H+ + NADPH + a (2E)-hex-2-enoyl-[acp] | cytosol | 1.3.1.10, 1.3.1.39, 2.3.1.85, 2.3.1.86 | G_PHVUL.L001386 [PHVUL.L001386] | -
Octanoyl-[acyl-carrier protein]:malonyl-CoA | NADP+ + an octanoyl-[acp] ⇌ H+ + NADPH + a (2E)-oct-2-enoyl-[acp] | cytosol | 1.3.1.10, 1.3.1.39, 2.3.1.85, 2.3.1.86 | G_PHVUL.L001386 [PHVUL.L001386] | -
Dodecanoyl-[acyl-carrier protein]: malonyl-CoA | NADP+ + a dodecanoyl-[acp] ⇌ H+ + NADPH + a (2E)-dodec-2-enoyl-[acp] | cytosol | 1.3.1.10, 1.3.1.39, 2.3.1.85, 2.3.1.86 | G_PHVUL.L001386 [PHVUL.L001386] | -

Subsystem: palmitate biosynthesis I (animals and fungi)